Butanoate metabolism in Lactobacillus sp. HMSC077C11
Subsystem of Lactobacillus sp. HMSC077C11 (Tjmoutinho/Lactobacillus), a genome-scale metabolic model of Lactobacillus sp. HMSC077C11. It holds 3 reactions and 4 genes.
The model file names no subsystems; reactions are grouped by the subsystem or pathway that their identifiers have in BiGG, VMH, KEGG or MetaCyc, so a group may be only a fragment of its pathway.

reaction | equation | compartment | EC | gene rule | PMID
(R)-Acetoin racemase | ACTN ⇌ (S)-Acetoin | cytosol | 5.1.2.4 | 1715170_._3_._peg_._1252 or 1715170_._3_._peg_._2445 | -
rxn02527 | NADH + H+ + Butanal ⇌ NAD + n-Butanol | cytosol | 1.1.1.- | 1715170_._3_._peg_._1852 | -
Acetoacetate:CoA ligase (AMP-forming) | ATP + CoA + Acetoacetate → PPi + AMP + H+ + Acetoacetyl-CoA | cytosol | 6.2.1.16 | 1715170_._3_._peg_._2679 | -